# Flagellar assembly - Pseudomonas putida ND6
KEGG pathway ppi02040
Organism: Pseudomonas putida ND6 (Prokaryotes > Bacteria > other Gammaproteobacteria > Pseudomonas)
Projected from a reference pathway through KEGG orthologs, so not all of it need apply to this organism.
Class: Cellular Processes > Cell motility

## Genes
* YSA_08086: flagellar hook-basal body protein FliE [K02408]
* YSA_08088: flagellar MS-ring protein [K02409]
* YSA_08090: flagellar motor switch protein G [K02410]
* YSA_08091: flagellar assembly protein H [K02411]
* YSA_08093: flagellum-specific ATP synthase [K02412; EC 7.4.2.8]
* YSA_08095: flagellar biosynthesis chaperone [K02413]
* YSA_08100: flagellar hook-length control protein [K02414]
* YSA_04548: flagellar basal body-associated protein FliL-like protein [K02415]
* YSA_08103: flagellar basal body-associated protein FliL [K02415]
* YSA_08105: flagellar motor switch protein FliM [K02416]
* YSA_08106: FliN [K02417]
* YSA_08107: flagellar biosynthesis protein, FliO [K02418]
* YSA_08109: flagellar biosynthesis protein FliP [K02419]
* YSA_08111: flagellar biosynthesis protein FliQ [K02420]
* YSA_08113: flagellar biosynthesis protein FliR [K02421]
* YSA_08139: flagellar biosynthesis protein FlhA [K02400]
* YSA_08114: flagellar biosynthesis protein FlhB [K02401]
* YSA_08012: flagellar basal body P-ring biosynthesis protein FlgA [K02386]
* YSA_08020: flagellar basal body rod protein FlgB [K02387]
* YSA_08021: flagellar basal body rod protein FlgC [K02388]
* YSA_08023: flagellar basal body rod modification protein [K02389]
* YSA_08026: flagellar basal body FlaE domain-containing protein [K02390]
* YSA_08032: flagellar basal body rod protein FlgF [K02391]
* YSA_08034: flagellar basal body rod protein FlgG [K02392]
* YSA_08035: flagellar basal body L-ring protein [K02393]
* YSA_08037: flagellar basal body P-ring protein [K02394]
* YSA_08040: flagellar rod assembly protein/muramidase FlgJ [K02395]
* YSA_08042: flagellar hook-associated protein FlgK [K02396]
* YSA_08046: flagellar hook-associated protein FlgL [K02397]
* YSA_07256: OmpA/MotB domain-containing protein [K21218]
* YSA_08069: flagellin [K02406]
* YSA_08073: flagellar hook-associated 2 domain-containing protein [K02407]
* YSA_08075: flagellar protein FliS [K02422]
* YSA_08076: hypothetical protein [K02423]
* YSA_03919: flagellar motor protein MotA [K02556]
* YSA_08156: flagellar motor protein [K02556]
* YSA_03917: flagellar motor protein MotB [K02557]
* YSA_08157: flagellar motor protein MotD [K02557]
* YSA_08009: anti-sigma-28 factor, FlgM [K02398]
* YSA_08008: FlgN family protein [K02399]
* YSA_04445: hypothetical protein [K02424]
* YSA_05440: cystine transporter subunit [K02424]
* YSA_05784: RNA polymerase sigma factor RpoD [K03086]
* YSA_08079: sigma-54 dependent transcription regulator [K10941]
* YSA_06995: RNA polymerase factor sigma-54 [K03092]
* YSA_08084: Fis family two component sigma-54 specific transcriptional regulator [K10943]
* YSA_08144: flagellar biosynthesis sigma factor [K02405]
